Cofactor and Prosthetic Group Metabolism in Plasmodium knowlesi strain H
Subsystem of Plasmodium knowlesi strain H_GCF_000006355.2.faa (wupeng1998/PEAR), a genome-scale metabolic model of Plasmodium knowlesi strain H. It holds 4 reactions and 8 genes.
The model file names no subsystems; reactions are grouped by the subsystem or pathway that their identifiers have in BiGG, VMH, KEGG or MetaCyc, so a group may be only a fragment of its pathway.

1. 4-(cytidine 5'-diphospho)-2-C-methyl-D-erythritol kinase (CDPMEK_1)
   4-(cytidine 5'-diphospho)-2-C-methyl-D-erythritol + ATP → 2-phospho-4-(cytidine 5'-diphospho)-2-C-methyl-D-erythritol + ADP + H+  (cytosol)

2. Dephospho-CoA kinase (DPCOAK_1)
   ATP + Dephospho-CoA → ADP + Coenzyme A + H+  (cytosol)

3. Hydrogen peroxide reductase (thioredoxin) (THIORDXi), EC 1.11.1.15, 1.11.1.16
   Hydrogen peroxide + Reduced thioredoxin → 2 H2O + Oxidized thioredoxin  (cytosol)
   Genes: XP_002257657.1 or XP_002258525.1 or XP_002258695.1 or XP_002260299.1 or XP_002260484.1 or XP_002260626.1 or XP_002262226.1 or XP_038969813.1 or (XP_002257657.1 and XP_002260626.1) or (XP_002258525.1 and XP_002260484.1) or (XP_002260299.1 and XP_002260626.1) or (XP_002257657.1 and XP_002260299.1 and XP_002260626.1) or (XP_002260299.1 and XP_002260484.1 and XP_002260626.1) or (XP_002260299.1 and XP_002260626.1 and XP_002262226.1)

4. GTP cyclohydrolase II (GTPCII_1)
   GTP + 3 H2O → 2 5 Diamino 6 hydroxy 4 5 phosphoribosylamino pyrimidine + Formate + 2 H+ + Diphosphate  (cytosol)

Genes: XP_002257657.1, XP_002258525.1, XP_002258695.1, XP_002260299.1, XP_002260484.1, XP_002260626.1, XP_002262226.1, XP_038969813.1